Microbial metabolism in diverse environments - Methylobacterium radiodurans (part 2 of 2)
KEGG pathway meti01120
Organism: Methylobacterium radiodurans (Prokaryotes > Bacteria > Alphaproteobacteria > Methylobacterium)
Projected from a reference pathway through KEGG orthologs, so not all of it need apply to this organism.

Further reactions:
- Pyruvate + Succinate semialdehyde <=> 2,4-Dihydroxyhept-2-enedioate. Succinate semialdehyde + Pyruvate <=> 2,4-Dihydroxyhept-2-enedioate (R01647, EC 4.1.2.52). Catalysed by 4-hydroxy-2-oxoheptanedioate aldolase: DK427_18125.
- Succinate semialdehyde <=> Succinate. Succinate semialdehyde + NAD+ + H2O <=> Succinate + NADH + H+ (R00713, EC 1.2.1.16). Catalysed by succinate-semialdehyde dehydrogenase / glutarate-semialdehyde dehydrogenase: DK427_13160, DK427_23505.
- Succinate semialdehyde <=> Succinate. Succinate semialdehyde + NADP+ + H2O <=> Succinate + NADPH + H+ (R00714, EC 1.2.1.16, 1.2.1.79). Catalysed by succinate-semialdehyde dehydrogenase / glutarate-semialdehyde dehydrogenase: DK427_13160, DK427_23505.
- (S)-3-Hydroxybutanoyl-CoA <=> Acetoacetyl-CoA. (S)-3-Hydroxybutanoyl-CoA + NADP+ <=> Acetoacetyl-CoA + NADPH + H+ (R01976, EC 1.1.1.157). Catalysed by 3-hydroxybutyryl-CoA dehydrogenase: DK427_11770.
- L-Glutamate <=> L-Glutamine. 2 L-Glutamate + NADP+ <=> L-Glutamine + 2-Oxoglutarate + NADPH + H+ (R00114, EC 1.4.1.13). Catalysed by glutamate synthase (NADPH) large chain: DK427_25215; glutamate synthase (NADPH) small chain: gltD.
- L-Glutamate <=> 2-Oxoglutarate. L-Glutamate + NAD+ + H2O <=> 2-Oxoglutarate + Ammonia + NADH + H+ (R00243, EC 1.4.1.2). Catalysed by glutamate dehydrogenase: DK427_17270.
- 2-Oxoglutarate <=> Succinyl-CoA. 2-Oxoglutarate + CoA + NAD+ <=> Succinyl-CoA + CO2 + NADH + H+ (R08549, EC 1.2.1.105). Catalysed by 2-oxoglutarate dehydrogenase E1 component: sucA (DK427_01945); dihydrolipoyl dehydrogenase: DK427_01965, lpdA, DK427_12520; 2-oxoglutarate dehydrogenase E2 component (dihydrolipoamide succinyltransferase): DK427_01955.
- 4-Aminobutanoate <=> Succinate semialdehyde. 4-Aminobutanoate + Pyruvate <=> Succinate semialdehyde + L-Alanine (R10178, EC 2.6.1.96). Catalysed by 4-aminobutyrate---pyruvate transaminase: DK427_24940.
- L-Glutamate <=> L-Glutamyl-tRNA(Glu). tRNA(Glu) + L-Glutamate + ATP <=> L-Glutamyl-tRNA(Glu) + Diphosphate + AMP (R05578, EC 6.1.1.17). Catalysed by glutamyl-tRNA synthetase: DK427_05620, DK427_06370.
- 5-Aminolevulinate <=> Porphobilinogen. 2 5-Aminolevulinate <=> Porphobilinogen + 2 H2O (R00036, EC 4.2.1.24). Catalysed by porphobilinogen synthase: DK427_10290.
- Porphobilinogen <=> Hydroxymethylbilane. 4 Porphobilinogen + H2O <=> Hydroxymethylbilane + 4 Ammonia (R00084, EC 2.5.1.61). Catalysed by hydroxymethylbilane synthase: DK427_12320.
- Hydroxymethylbilane <=> Uroporphyrinogen III. Hydroxymethylbilane <=> Uroporphyrinogen III + H2O (R03165, EC 4.2.1.75). Catalysed by uroporphyrinogen-III synthase: DK427_04615, DK427_08540.
- Uroporphyrinogen III <=> Precorrin 2. 2 S-Adenosyl-L-methionine + Uroporphyrinogen III <=> 2 S-Adenosyl-L-homocysteine + Precorrin 2 (R03194, EC 2.1.1.107). Catalysed by uroporphyrin-III C-methyltransferase / precorrin-2 dehydrogenase / sirohydrochlorin ferrochelatase: cobA (DK427_15900).
- Precorrin 2 <=> Sirohydrochlorin. Precorrin 2 + NAD+ <=> Sirohydrochlorin + NADH + H+ (R03947, EC 1.3.1.76). Catalysed by uroporphyrin-III C-methyltransferase / precorrin-2 dehydrogenase / sirohydrochlorin ferrochelatase: cobA.
- 3-Phospho-D-glycerate <=> 3-Phosphonooxypyruvate. 3-Phospho-D-glycerate + NAD+ <=> 3-Phosphonooxypyruvate + NADH + H+ (R01513, EC 1.1.1.95). Catalysed by D-3-phosphoglycerate dehydrogenase / 2-oxoglutarate reductase: DK427_13210, DK427_14280, DK427_18315.
- D-Fructose 6-phosphate <=> D-Erythrose 4-phosphate. D-Fructose 6-phosphate + Orthophosphate <=> Acetyl phosphate + D-Erythrose 4-phosphate + H2O (R00761, EC 4.1.2.22). Catalysed by xylulose-5-phosphate/fructose-6-phosphate phosphoketolase: DK427_11880.
- D-Ribose 5-phosphate <=> 5-Phospho-alpha-D-ribose 1-diphosphate. ATP + D-Ribose 5-phosphate <=> AMP + 5-Phospho-alpha-D-ribose 1-diphosphate (R01049, EC 2.7.6.1). Catalysed by ribose-phosphate pyrophosphokinase: DK427_17060.
- N6-Hydroxy-L-lysine <=> N6-Acetyl-N6-hydroxy-L-lysine. Acetyl-CoA + N6-Hydroxy-L-lysine <=> CoA + N6-Acetyl-N6-hydroxy-L-lysine (R03168, EC 2.3.1.102). Catalysed by acetyl CoA:N6-hydroxylysine acetyl transferase: DK427_22180.
- D-Lysine <=> 6-Amino-2-oxohexanoate. D-Lysine + 2-Oxo acid <=> 6-Amino-2-oxohexanoate + D-Amino acid (R02851, EC 2.6.1.21). Catalysed by D-alanine transaminase: DK427_10445.
- L-Serine <=> O-Acetyl-L-serine. L-Serine + Acetyl-CoA <=> O-Acetyl-L-serine + CoA (R00586, EC 2.3.1.30). Catalysed by serine O-acetyltransferase: cysE (DK427_08910), cysE (DK427_14635).
- Hydrogen sulfide + O-Acetyl-L-serine <=> Acetate + L-Cysteine. O-Acetyl-L-serine + Hydrogen sulfide <=> L-Cysteine + Acetate (R00897, EC 2.5.1.47). Catalysed by cysteine synthase: cysK (DK427_03130), DK427_05905.
- L-Serine <=> 5,10-Methylenetetrahydromethanopterin. L-Serine + 5,6,7,8-Tetrahydromethanopterin <=> 5,10-Methylenetetrahydromethanopterin + Glycine + H2O (R09099, EC 2.1.2.1). Catalysed by glycine hydroxymethyltransferase: glyA.
- 5,10-Methylenetetrahydromethanopterin <=> 5,10-Methenyltetrahydromethanopterin. 5,10-Methylenetetrahydromethanopterin + NADP+ <=> 5,10-Methenyltetrahydromethanopterin + NADPH (R08059, EC 1.5.1.-). Catalysed by methylenetetrahydrofolate/methylenetetrahydromethanopterin dehydrogenase (NADP+): DK427_15530; methylene-tetrahydromethanopterin dehydrogenase: DK427_18435.
- 2-Phospho-D-glycerate <=> 3-Phospho-D-glycerate (R01518, EC 5.4.2.11). Catalysed by 2,3-bisphosphoglycerate-dependent phosphoglycerate mutase: DK427_03260.
- alpha-D-Glucose 6-phosphate <=> beta-D-Fructose 6-phosphate (R02740, EC 5.3.1.9). Catalysed by transaldolase / glucose-6-phosphate isomerase: tal.
- 4-Maleylacetoacetate <=> 4-Fumarylacetoacetate (R03181, EC 5.2.1.2). Catalysed by maleylacetoacetate isomerase: maiA (DK427_07175).
- 3-Fumarylpyruvate <=> Fumarate + Pyruvate. 3-Fumarylpyruvate + H2O <=> Fumarate + Pyruvate (R01085, EC 3.7.1.20). Catalysed by fumarylpyruvate hydrolase: DK427_14255.
- Formate <=> CO2. Formate + NAD+ <=> H+ + CO2 + NADH (R00519, EC 1.17.1.9). Catalysed by formate dehydrogenase major subunit: DK427_04050, DK427_20800, DK427_24375; formate dehydrogenase iron-sulfur subunit: DK427_04055, DK427_24370; formate dehydrogenase subunit delta: DK427_04045; formate dehydrogenase subunit gamma: DK427_04060, DK427_24365; formate dehydrogenase beta subunit: DK427_20795.
- 4-Hydroxybenzoate <=> 4-Hydroxybenzoyl-CoA. 4-Hydroxybenzoyl-CoA + H2O <=> 4-Hydroxybenzoate + CoA (R01301, EC 3.1.2.23). Catalysed by 4-hydroxybenzoyl-CoA thioesterase: DK427_23560.
- Formylmethanofuran <=> Formate. Formylmethanofuran + H2O <=> Formate + Methanofuran (R08060, EC 1.2.7.12). Catalysed by formylmethanofuran dehydrogenase subunit A: DK427_18420; formylmethanofuran dehydrogenase subunit B: DK427_18425; formylmethanofuran dehydrogenase subunit C: DK427_18410.
- Formaldehyde <=> 5,10-Methylenetetrahydromethanopterin. 5,6,7,8-Tetrahydromethanopterin + Formaldehyde <=> 5,10-Methylenetetrahydromethanopterin + H2O (R08058, EC 4.2.1.147). Catalysed by 5,6,7,8-tetrahydromethanopterin hydro-lyase: fae (DK427_18460), DK427_19030, fae (DK427_23350).
- D-Gluconic acid <=> 6-Phospho-D-gluconate. ATP + D-Gluconic acid <=> ADP + 6-Phospho-D-gluconate (R01737, EC 2.7.1.12). Catalysed by gluconokinase: DK427_14390.
- L-Aspartate 4-semialdehyde <=> (2S,4S)-4-Hydroxy-2,3,4,5-tetrahydrodipicolinate. L-Aspartate 4-semialdehyde + Pyruvate <=> (2S,4S)-4-Hydroxy-2,3,4,5-tetrahydrodipicolinate + H2O (R10147, EC 4.3.3.7). Catalysed by 4-hydroxy-tetrahydrodipicolinate synthase: DK427_01060, DK427_11695.
- 3-Hydroxypimeloyl-CoA <=> 3-Oxopimeloyl-CoA. 3-Hydroxypimeloyl-CoA + NAD+ <=> 3-Oxopimeloyl-CoA + NADH + H+ (R05305, EC 1.1.1.35). Catalysed by 3-hydroxyacyl-CoA dehydrogenase / enoyl-CoA hydratase / 3-hydroxybutyryl-CoA epimerase: DK427_11280; 3-hydroxyacyl-CoA dehydrogenase: DK427_02335.
- Xanthine <=> Urate. Xanthine + NAD+ + H2O <=> Urate + NADH + H+ (R02103, EC 1.17.1.4). Catalysed by xanthine dehydrogenase YagR molybdenum-binding subunit: DK427_00270, DK427_09320, DK427_12000, DK427_23165; xanthine dehydrogenase YagS FAD-binding subunit: DK427_00265, DK427_09315, DK427_12005; xanthine dehydrogenase YagT iron-sulfur-binding subunit: DK427_00260, DK427_09310, DK427_12010.
- Urate <=> 5-Hydroxyisourate. Urate + Oxygen + H2O <=> 5-Hydroxyisourate + Hydrogen peroxide (R02106, EC 1.7.3.3). Catalysed by urate oxidase: pucL (DK427_21980).
- 5-Hydroxyisourate <=> 5-Hydroxy-2-oxo-4-ureido-2,5-dihydro-1H-imidazole-5-carboxylate. 5-Hydroxyisourate + H2O <=> 5-Hydroxy-2-oxo-4-ureido-2,5-dihydro-1H-imidazole-5-carboxylate (R06601, EC 3.5.2.17). Catalysed by 5-hydroxyisourate hydrolase: uraH (DK427_04280).
- (S)-Allantoin <=> Allantoate. (S)-Allantoin + H2O <=> Allantoate (R02425, EC 3.5.2.5). Catalysed by allantoinase: puuE (DK427_04295).
- Urea <=> HCO3- + Ammonia. Urea + 2 H2O <=> HCO3- + 2 Ammonia (R13420, EC 3.5.1.5). Catalysed by urease subunit alpha: ureC (DK427_22230); urease subunit gamma/beta: DK427_22225.
- Ammonia <=> L-Glutamine. ATP + L-Glutamate + Ammonia <=> ADP + Orthophosphate + L-Glutamine (R00253, EC 6.3.1.2). Catalysed by glutamine synthetase: glnA (DK427_03195), DK427_17165.
- (S)-Ureidoglycine <=> (S)-Ureidoglycolate. (S)-Ureidoglycine + H2O <=> (S)-Ureidoglycolate + Ammonia (R05554, EC 3.5.3.26). Catalysed by (S)-ureidoglycine aminohydrolase: DK427_02955, DK427_04315.
- (S)-Allantoin <=> (R)(-)-Allantoin (R03925, EC 5.1.99.3). Catalysed by allantoin racemase: DK427_05130, DK427_05425.
- 1,3,7-Trimethyluric acid <=> 3,6,8-Trimethylallantoin. 1,3,7-Trimethyluric acid + Oxygen + 2 H2O <=> 3,6,8-Trimethylallantoin + CO2 + Hydrogen peroxide (R07981, EC 1.7.3.3). Catalysed by urate oxidase: pucL.
- Acrylic acid <=> Acrylamide. Acrylic acid + Ammonia <=> Acrylamide + H2O (R05551, EC 3.5.1.4). Catalysed by amidase: DK427_21445.
- Acrylamide <=> Acrylonitrile. Acrylamide <=> Acrylonitrile + H2O (R05379, EC 4.2.1.84). Catalysed by nitrile hydratase subunit alpha: nthA (DK427_06055); nitrile hydratase subunit beta: nthB (DK427_06050).
- 3'-Phosphoadenylyl sulfate <=> Adenylyl sulfate. 3'-Phosphoadenylyl sulfate + H2O <=> Adenylyl sulfate + Orthophosphate (R00508, EC 3.1.3.7). Catalysed by 3'(2'), 5'-bisphosphate nucleotidase: DK427_01220.
- Sulfite <=> Sulfate. Sulfite + H2O + 2 Ferricytochrome c <=> Sulfate + 2 Ferrocytochrome c + 2 H+ (R00528, EC 1.8.2.1). Catalysed by sulfite dehydrogenase (cytochrome) subunit B: DK427_02110; sulfite dehydrogenase (cytochrome) subunit A: DK427_02115, DK427_05195.
- O-Succinyl-L-homoserine + Hydrogen sulfide <=> L-Homocysteine + Succinate (R01288, EC 2.5.1.48). Catalysed by cystathionine gamma-synthase: DK427_03665.
- Anthranilate <=> Anthraniloyl-CoA. ATP + Anthranilate + CoA <=> AMP + Diphosphate + Anthraniloyl-CoA (R00982, EC 6.2.1.32). Catalysed by 2-aminobenzoate-CoA ligase: DK427_23565.
- Anthraniloyl-CoA <=> 2-Amino-5-oxocyclohex-1-enecarbonyl-CoA. Anthraniloyl-CoA + Oxygen + 2 NADH + 2 H+ <=> 2-Amino-5-oxocyclohex-1-enecarbonyl-CoA + H2O + 2 NAD+ (R03998, EC 1.14.13.40). Catalysed by anthraniloyl-CoA monooxygenase: DK427_23570.
- Anthraniloyl-CoA <=> 2-Amino-5-oxocyclohex-1-enecarbonyl-CoA. Anthraniloyl-CoA + Oxygen + 2 NADPH + 2 H+ <=> 2-Amino-5-oxocyclohex-1-enecarbonyl-CoA + H2O + 2 NADP+ (R03999, EC 1.14.13.40). Catalysed by anthraniloyl-CoA monooxygenase: DK427_23570.
- Thiosulfate <=> Sulfite. Thiosulfate + Cyanide ion <=> Sulfite + Thiocyanate (R01931, EC 2.8.1.1). Catalysed by thiosulfate/3-mercaptopyruvate sulfurtransferase: DK427_05610, DK427_21010.
- Parapyruvate <=> Pyruvate. Parapyruvate <=> 2 Pyruvate (R00008, EC 4.1.3.17). Catalysed by 4-hydroxy-4-methyl-2-oxoglutarate aldolase: DK427_06815.
- D-Glucose 1-phosphate <=> UDP-glucose. UTP + D-Glucose 1-phosphate <=> Diphosphate + UDP-glucose (R00289, EC 2.7.7.9). Catalysed by UTP--glucose-1-phosphate uridylyltransferase: DK427_11960.
- UDP-glucose <=> UDP-glucuronate. UDP-glucose + H2O + 2 NAD+ <=> UDP-glucuronate + 2 NADH + 2 H+ (R00286, EC 1.1.1.22). Catalysed by UDPglucose 6-dehydrogenase: DK427_24020, DK427_25690.
- 4-Carboxy-4-hydroxy-2-oxoadipate <=> Pyruvate + Oxaloacetate. 4-Carboxy-4-hydroxy-2-oxoadipate <=> Oxaloacetate + Pyruvate (R00350, EC 4.1.3.17). Catalysed by 4-hydroxy-4-methyl-2-oxoglutarate aldolase: DK427_06815.
- O-Phospho-L-serine <=> L-Serine. O-Phospho-L-serine + H2O <=> L-Serine + Orthophosphate (R00582, EC 3.1.3.3). Catalysed by phosphoserine phosphatase: serB (DK427_00210).
- D-Fructose 1-phosphate <=> Glycerone phosphate. D-Fructose 1-phosphate <=> Glycerone phosphate + D-Glyceraldehyde (R02568, EC 4.1.2.13). Catalysed by fructose-bisphosphate aldolase, class II: DK427_01315.
- alpha-D-Glucose <=> beta-D-Glucose (R01602, EC 5.1.3.3). Catalysed by aldose 1-epimerase: DK427_14820.
- D-Glucono-1,5-lactone <=> D-Gluconic acid. D-Glucono-1,5-lactone + H2O <=> D-Gluconic acid (R01519, EC 3.1.1.17). Catalysed by gluconolactonase: DK427_09295, DK427_22290, DK427_25145.
- beta-D-Glucose <=> beta-D-Glucose 6-phosphate. ATP + beta-D-Glucose <=> ADP + beta-D-Glucose 6-phosphate (R01600, EC 2.7.1.2). Catalysed by glucokinase: DK427_21450.
- alpha-D-Glucose <=> alpha-D-Glucose 6-phosphate. ATP + alpha-D-Glucose <=> ADP + alpha-D-Glucose 6-phosphate (R01786, EC 2.7.1.2). Catalysed by glucokinase: DK427_21450.
- D-Glucose 1-phosphate <=> alpha-D-Glucose 6-phosphate (R00959, EC 5.4.2.2). Catalysed by phosphoglucomutase: DK427_02605.
- Benzoyl phosphate <=> Benzoate. Benzoyl phosphate + H2O <=> Benzoate + Orthophosphate (R01421, EC 3.6.1.7). Catalysed by acylphosphatase: DK427_21955.
- Pyridoxamine <=> Pyridoxal. Pyridoxamine + H2O + Oxygen <=> Pyridoxal + Ammonia + Hydrogen peroxide (R01710, EC 1.4.3.5). Catalysed by pyridoxamine 5'-phosphate oxidase: DK427_09545, pdxH (DK427_20240), pdxH (DK427_25085).
- Pyridoxine <=> Pyridoxal. Pyridoxine + Oxygen <=> Pyridoxal + Hydrogen peroxide (R01711, EC 1.4.3.5). Catalysed by pyridoxamine 5'-phosphate oxidase: DK427_09545, pdxH.
- L-Homoserine <=> O-Phospho-L-homoserine. ATP + L-Homoserine <=> ADP + O-Phospho-L-homoserine (R01771, EC 2.7.1.39). Catalysed by homoserine kinase type II: DK427_03335.
- O-Phospho-L-homoserine <=> L-Threonine. O-Phospho-L-homoserine + H2O <=> L-Threonine + Orthophosphate (R01466, EC 4.2.3.1). Catalysed by threonine synthase: DK427_23705, DK427_25275.
- L-Threonine <=> Glycine. L-Threonine <=> Glycine + Acetaldehyde (R00751, EC 4.1.2.48). Catalysed by threonine aldolase: DK427_08755, DK427_09225.
- L-Homoserine <=> L-Aspartate 4-semialdehyde. L-Homoserine + NAD+ <=> L-Aspartate 4-semialdehyde + NADH + H+ (R01773, EC 1.1.1.3). Catalysed by homoserine dehydrogenase: DK427_18920.
- L-Homoserine <=> L-Aspartate 4-semialdehyde. L-Homoserine + NADP+ <=> L-Aspartate 4-semialdehyde + NADPH + H+ (R01775, EC 1.1.1.3). Catalysed by homoserine dehydrogenase: DK427_18920.
- L-Homoserine <=> O-Succinyl-L-homoserine. Succinyl-CoA + L-Homoserine <=> CoA + O-Succinyl-L-homoserine (R01777, EC 2.3.1.46). Catalysed by homoserine O-acetyltransferase/O-succinyltransferase: DK427_06030.
- 2,4-Diketo-3-deoxy-L-fuconate <=> (S)-Lactate. 2,4-Diketo-3-deoxy-L-fuconate + H2O <=> (S)-Lactate + Pyruvate (R10691, EC 3.7.1.26). Catalysed by 2,4-didehydro-3-deoxy-L-rhamnonate hydrolase: DK427_15455.
- (4R,7R)-4-Isopropenyl-7-methyl-2-oxo-oxepanone <=> (3R)-6-Hydroxy-3-isopropenyl-heptanoate. (4R,7R)-4-Isopropenyl-7-methyl-2-oxo-oxepanone + H2O <=> (3R)-6-Hydroxy-3-isopropenyl-heptanoate (R06390, EC 3.1.1.83). Catalysed by epsilon-lactone hydrolase: DK427_09555.
- epsilon-Caprolactone <=> 6-Hydroxyhexanoic acid. epsilon-Caprolactone + H2O <=> 6-Hydroxyhexanoic acid (R03751, EC 3.1.1.17, 3.1.1.83). Catalysed by gluconolactonase: DK427_09295, DK427_22290, DK427_25145; epsilon-lactone hydrolase: DK427_09555.
- N-Succinyl-LL-2,6-diaminoheptanedioate <=> LL-2,6-Diaminoheptanedioate. N-Succinyl-LL-2,6-diaminoheptanedioate + H2O <=> Succinate + LL-2,6-Diaminoheptanedioate (R02734, EC 3.5.1.18). Catalysed by succinyl-diaminopimelate desuccinylase: DK427_14990.
- LL-2,6-Diaminoheptanedioate <=> meso-2,6-Diaminoheptanedioate (R02735, EC 5.1.1.7). Catalysed by diaminopimelate epimerase: DK427_15755.
- meso-2,6-Diaminoheptanedioate <=> L-Lysine. meso-2,6-Diaminoheptanedioate <=> L-Lysine + CO2 (R00451, EC 4.1.1.20). Catalysed by diaminopimelate decarboxylase: lysA (DK427_08760).
- L-Fuculose 1-phosphate <=> (S)-Lactaldehyde + Glycerone phosphate. L-Fuculose 1-phosphate <=> Glycerone phosphate + (S)-Lactaldehyde (R02262, EC 4.1.2.17). Catalysed by L-fuculose-phosphate aldolase: DK427_16075.
- 2-Carboxy-2,5-dihydro-5-oxofuran-2-acetate <=> 2-Oxo-2,3-dihydrofuran-5-acetate. 2-Carboxy-2,5-dihydro-5-oxofuran-2-acetate <=> 2-Oxo-2,3-dihydrofuran-5-acetate + CO2 (R03470, EC 4.1.1.44). Catalysed by 4-carboxymuconolactone decarboxylase: DK427_17495, DK427_22455.
- 3-Hydroxy-3-(4-methylpent-3-en-1-yl)glutaryl-CoA <=> 7-Methyl-3-oxo-6-octenoyl-CoA. 3-Hydroxy-3-(4-methylpent-3-en-1-yl)glutaryl-CoA <=> 7-Methyl-3-oxo-6-octenoyl-CoA + Acetate (R08090, EC 4.1.3.4). Catalysed by hydroxymethylglutaryl-CoA lyase: DK427_05590.
- (2E)-5-Methylhexa-2,4-dienoyl-CoA <=> 3-Hydroxy-5-methylhex-4-enoyl-CoA. (2E)-5-Methylhexa-2,4-dienoyl-CoA + H2O <=> 3-Hydroxy-5-methylhex-4-enoyl-CoA (R08093, EC 4.2.1.17). Catalysed by enoyl-CoA hydratase: DK427_00840; 3-hydroxyacyl-CoA dehydrogenase / enoyl-CoA hydratase / 3-hydroxybutyryl-CoA epimerase: DK427_11280.
- 3-Hydroxy-5-methylhex-4-enoyl-CoA <=> 5-Methyl-3-oxo-4-hexenoyl-CoA. 3-Hydroxy-5-methylhex-4-enoyl-CoA + NAD+ <=> 5-Methyl-3-oxo-4-hexenoyl-CoA + NADH + H+ (R08094, EC 1.1.1.35). Catalysed by 3-hydroxyacyl-CoA dehydrogenase / enoyl-CoA hydratase / 3-hydroxybutyryl-CoA epimerase: DK427_11280.
- 4-Hydroxyphenylglyoxylate <=> 4-Hydroxybenzaldehyde. 4-Hydroxyphenylglyoxylate <=> 4-Hydroxybenzaldehyde + CO2 (R02672, EC 4.1.1.7). Catalysed by benzoylformate decarboxylase: DK427_15250.
- O-Phospho-L-serine <=> 3-Phosphonooxypyruvate. O-Phospho-L-serine + 2-Oxoglutarate <=> 3-Phosphonooxypyruvate + L-Glutamate (R04173, EC 2.6.1.52). Catalysed by phosphoserine aminotransferase: DK427_04650, DK427_12670.
- 2,3,4,5-Tetrahydrodipicolinate <=> (2S,4S)-4-Hydroxy-2,3,4,5-tetrahydrodipicolinate. 2,3,4,5-Tetrahydrodipicolinate + NAD+ + H2O <=> (2S,4S)-4-Hydroxy-2,3,4,5-tetrahydrodipicolinate + NADH + H+ (R04198, EC 1.17.1.8). Catalysed by 4-hydroxy-tetrahydrodipicolinate reductase: DK427_03265.
- 2,3,4,5-Tetrahydrodipicolinate <=> (2S,4S)-4-Hydroxy-2,3,4,5-tetrahydrodipicolinate. 2,3,4,5-Tetrahydrodipicolinate + NADP+ + H2O <=> (2S,4S)-4-Hydroxy-2,3,4,5-tetrahydrodipicolinate + NADPH + H+ (R04199, EC 1.17.1.8). Catalysed by 4-hydroxy-tetrahydrodipicolinate reductase: DK427_03265.
- Protoanemonin <=> cis-Acetylacrylate. Protoanemonin + H2O <=> cis-Acetylacrylate (R05510, EC 3.1.1.45). Catalysed by carboxymethylenebutenolidase: DK427_24710.
- 2,3,4,5-Tetrahydrodipicolinate <=> N-Succinyl-2-L-amino-6-oxoheptanedioate. Succinyl-CoA + 2,3,4,5-Tetrahydrodipicolinate + H2O <=> CoA + N-Succinyl-2-L-amino-6-oxoheptanedioate (R04365, EC 2.3.1.117). Catalysed by 2,3,4,5-tetrahydropyridine-2,6-dicarboxylate N-succinyltransferase: dapD (DK427_03590).
- N-Succinyl-LL-2,6-diaminoheptanedioate <=> N-Succinyl-2-L-amino-6-oxoheptanedioate. N-Succinyl-LL-2,6-diaminoheptanedioate + 2-Oxoglutarate <=> N-Succinyl-2-L-amino-6-oxoheptanedioate + L-Glutamate (R04475, EC 2.6.1.17). Catalysed by acetylornithine/N-succinyldiaminopimelate aminotransferase: DK427_13235; N-succinyldiaminopimelate aminotransferase: DK427_03060.
- cis-4-Carboxymethylenebut-2-en-4-olide <=> 2-Maleylacetate. cis-4-Carboxymethylenebut-2-en-4-olide + H2O <=> 2-Maleylacetate (R03893, EC 3.1.1.45). Catalysed by carboxymethylenebutenolidase: DK427_24710.
- Ethanol <=> Acetaldehyde. Ethanol + 2 Ferricytochrome c <=> 2 Ferrocytochrome c + Acetaldehyde + 2 H+ (R05198, EC 1.1.2.8). Catalysed by alcohol dehydrogenase (cytochrome c): DK427_05470.
- 2-Chloroethanol <=> Chloroacetaldehyde. 2-Chloroethanol + 2 Ferricytochrome c <=> Chloroacetaldehyde + 2 Ferrocytochrome c + 2 H+ (R05285, EC 1.1.2.8). Catalysed by alcohol dehydrogenase (cytochrome c): DK427_05470.
- Chloroacetic acid <=> Glycolate. Chloroacetic acid + H2O <=> Glycolate + Hydrochloric acid (R05287, EC 3.8.1.2, 3.8.1.3). Catalysed by 2-haloacid dehalogenase: DK427_06710; haloacetate dehalogenase: DK427_12855, DK427_13800.
- 2-Chloroethanol <=> Chloroacetaldehyde. 2-Chloroethanol + 2 Ferricytochrome cL <=> Chloroacetaldehyde + 2 Ferrocytochrome cL + 2 H+ (R09128, EC 1.1.2.7). Catalysed by methanol dehydrogenase (cytochrome c) subunit 1: DK427_25670; methanol dehydrogenase (cytochrome c) subunit 2: DK427_25655.
- 3-(3-Hydroxyphenyl)propanoic acid <=> 3-(2,3-Dihydroxyphenyl)propanoate. 3-(3-Hydroxyphenyl)propanoic acid + Oxygen + NADH + H+ <=> 3-(2,3-Dihydroxyphenyl)propanoate + H2O + NAD+ (R06786, EC 1.14.13.127). Catalysed by 3-(3-hydroxy-phenyl)propionate hydroxylase: DK427_09040.
- Phenylpropanoate <=> cis-3-(Carboxy-ethyl)-3,5-cyclo-hexadiene-1,2-diol. Phenylpropanoate + Oxygen + NADH + H+ <=> cis-3-(Carboxy-ethyl)-3,5-cyclo-hexadiene-1,2-diol + NAD+ (R06782, EC 1.14.12.19). Catalysed by 3-phenylpropionate/trans-cinnamate dioxygenase ferredoxin reductase component: DK427_03435.
- Lactoyl-CoA <=> (S)-Lactate. Lactoyl-CoA + Acetate <=> (S)-Lactate + Acetyl-CoA (R05508, EC 2.8.3.1). Catalysed by propionate CoA-transferase: DK427_10060, DK427_13155.
- cis-2-Chloro-4-carboxymethylenebut-2-en-1,4-olide <=> 2-Chloromaleylacetate. cis-2-Chloro-4-carboxymethylenebut-2-en-1,4-olide + H2O <=> 2-Chloromaleylacetate (R05511, EC 3.1.1.45). Catalysed by carboxymethylenebutenolidase: DK427_24710.
- trans-4-Carboxymethylenebut-2-en-4-olide <=> 2-Maleylacetate. trans-4-Carboxymethylenebut-2-en-4-olide + H2O <=> 2-Maleylacetate (R06838, EC 3.1.1.45). Catalysed by carboxymethylenebutenolidase: DK427_24710.
- 1-Carboxybiuret <=> Urea-1,3-dicarboxylate. 1-Carboxybiuret + H2O <=> Urea-1,3-dicarboxylate + Ammonia (R12333, EC 3.5.1.131). Catalysed by 1-carboxybiuret hydrolase: DK427_22005.
- Urea-1-carboxylate <=> CO2. Urea-1-carboxylate + H2O <=> 2 CO2 + 2 Ammonia (R00005, EC 3.5.1.54). Catalysed by allophanate hydrolase: atzF (DK427_16785).
- N-Cyclohexylformamide <=> Cyclohexyl isocyanide. N-Cyclohexylformamide <=> Cyclohexyl isocyanide + H2O (R05771, EC 4.2.1.103). Catalysed by cyclohexyl-isocyanide hydratase: DK427_05315, DK427_16925.
- (4S,7R)-4-Isopropenyl-7-methyl-2-oxo-oxepanone <=> (3S)-6-Hydroxy-3-isopropenyl-heptanoate. (4S,7R)-4-Isopropenyl-7-methyl-2-oxo-oxepanone + H2O <=> (3S)-6-Hydroxy-3-isopropenyl-heptanoate (R06392, EC 3.1.1.83). Catalysed by epsilon-lactone hydrolase: DK427_09555.
- 2,5-Dichloro-carboxymethylenebut-2-en-4-olide <=> 2,5-Dichloro-4-oxohex-2-enedioate. 2,5-Dichloro-carboxymethylenebut-2-en-4-olide + H2O <=> 2,5-Dichloro-4-oxohex-2-enedioate (R06835, EC 3.1.1.45). Catalysed by carboxymethylenebutenolidase: DK427_24710.
- Phenylacetonitrile <=> 2-Phenylacetamide. Phenylacetonitrile + H2O <=> 2-Phenylacetamide (R07854, EC 4.2.1.84). Catalysed by nitrile hydratase subunit alpha: nthA; nitrile hydratase subunit beta: nthB.
- 2-Phenylacetamide <=> Phenylacetic acid. 2-Phenylacetamide + H2O <=> Phenylacetic acid + Ammonia (R02540, EC 3.5.1.4). Catalysed by amidase: DK427_21445.
- Phenylacetonitrile <=> Phenylacetic acid. Phenylacetonitrile + 2 H2O <=> Phenylacetic acid + Ammonia (R07855, EC 3.5.5.1). Catalysed by nitrilase: DK427_09835.
- alpha-Oxo-benzeneacetic acid <=> Benzaldehyde. alpha-Oxo-benzeneacetic acid <=> Benzaldehyde + CO2 (R01764, EC 4.1.1.7). Catalysed by benzoylformate decarboxylase: DK427_15250.
- Bromoxynil <=> 3,5-Dibromo-4-hydroxybenzamide. Bromoxynil + H2O <=> 3,5-Dibromo-4-hydroxybenzamide (R07780, EC 4.2.1.84). Catalysed by nitrile hydratase subunit alpha: nthA; nitrile hydratase subunit beta: nthB.
- Thiobenzamide <=> Thiobenzamide S-oxide. Thiobenzamide + Oxygen + NADPH + H+ <=> Thiobenzamide S-oxide + NADP+ + H2O (R07836, EC 1.14.13.-). Catalysed by monooxygenase: DK427_08705.
- Thiobenzamide S-oxide <=> Thiobenzamide S,S-dioxide. Thiobenzamide S-oxide + NADPH + H+ + Oxygen <=> Thiobenzamide S,S-dioxide + NADP+ + H2O (R07837, EC 1.14.13.-). Catalysed by monooxygenase: DK427_08705.
- Benzonitrile <=> Benzoate. Benzonitrile + 2 H2O <=> Benzoate + Ammonia (R05591, EC 3.5.5.1). Catalysed by nitrilase: DK427_09835.
- Benzonitrile <=> Benzamide. Benzonitrile + H2O <=> Benzamide (R05596, EC 4.2.1.84). Catalysed by nitrile hydratase subunit alpha: nthA; nitrile hydratase subunit beta: nthB.
- Benzamide <=> Benzoate. Benzamide + H2O <=> Benzoate + Ammonia (R05590, EC 3.5.1.4). Catalysed by amidase: DK427_21445.
- Trinitrotoluene <=> 4-Hydroxylamino-2,6-dinitrotoluene. Trinitrotoluene + 2 NADPH + 2 H+ <=> 4-Hydroxylamino-2,6-dinitrotoluene + 2 NADP+ + H2O (R08014, EC 1.-.-.-). Catalysed by N-ethylmaleimide reductase: DK427_24150.
- Trinitrotoluene <=> 4-Hydroxylamino-2,6-dinitrotoluene. Trinitrotoluene + 2 NADH + 2 H+ <=> 4-Hydroxylamino-2,6-dinitrotoluene + 2 NAD+ + H2O (R08017, EC 1.-.-.-). Catalysed by N-ethylmaleimide reductase: DK427_24150.
- Trinitrotoluene <=> 2-Hydroxylamino-4,6-dinitrotoluene. Trinitrotoluene + 2 NADH + 2 H+ <=> 2-Hydroxylamino-4,6-dinitrotoluene + 2 NAD+ + H2O (R08042, EC 1.-.-.-). Catalysed by N-ethylmaleimide reductase: DK427_24150.
- Links (R)-(+)-Citronellal and Citronellate. (R)-(+)-Citronellal + NAD+ + H2O <=> Citronellate + NADH + H+ (R08087, EC 1.2.1.-). Catalysed by citronellol/citronellal dehydrogenase: DK427_10675.
- Links (S)-(-)-Citronellal and Citronellate. (S)-(-)-Citronellal + NAD+ + H2O <=> Citronellate + NADH + H+ (R08096, EC 1.2.1.-). Catalysed by citronellol/citronellal dehydrogenase: DK427_10675.
- 5-Fluoromuconolactone <=> 2-Maleylacetate. 5-Fluoromuconolactone + H2O <=> 2-Maleylacetate + Hydrofluoric acid (R08120, EC 3.1.1.45). Catalysed by carboxymethylenebutenolidase: DK427_24710.
- 4-Fluoromuconolactone <=> 2-Maleylacetate. 4-Fluoromuconolactone + H2O <=> 2-Maleylacetate + Hydrofluoric acid (R08121, EC 3.1.1.45). Catalysed by carboxymethylenebutenolidase: DK427_24710.
- Ethanol <=> Acetaldehyde. Ethanol + 2 Ferricytochrome cL <=> Acetaldehyde + 2 Ferrocytochrome cL + 2 H+ (R09127, EC 1.1.2.7). Catalysed by methanol dehydrogenase (cytochrome c) subunit 1: DK427_25670; methanol dehydrogenase (cytochrome c) subunit 2: DK427_25655.
- 2,3,5-Trichlorodienelactone <=> 2,3,5-Trichloromaleylacetate. 2,3,5-Trichlorodienelactone + H2O <=> 2,3,5-Trichloromaleylacetate (R09136, EC 3.1.1.45). Catalysed by carboxymethylenebutenolidase: DK427_24710.
- 3-Chloro-2-methyldienelactone <=> 3-Chloro-2-methylmaleylacetate. 3-Chloro-2-methyldienelactone + H2O <=> 3-Chloro-2-methylmaleylacetate (R09220, EC 3.1.1.45). Catalysed by carboxymethylenebutenolidase: DK427_24710.
- 2-Chloro-5-methyl-cis-dienelactone <=> 2-Chloro-5-methylmaleylacetate. 2-Chloro-5-methyl-cis-dienelactone + H2O <=> 2-Chloro-5-methylmaleylacetate (R09222, EC 3.1.1.45). Catalysed by carboxymethylenebutenolidase: DK427_24710.
- D-erythro-3-Hydroxyaspartate <=> Glyoxylate + Glycine. D-erythro-3-Hydroxyaspartate <=> Glycine + Glyoxylate (R09718, EC 4.1.3.41). Catalysed by 3-hydroxy-D-aspartate aldolase: DK427_04595.
- Links beta-Citronellol and (R)-(+)-Citronellal. beta-Citronellol + NAD+ <=> (R)-(+)-Citronellal + NADH + H+ (R10125, EC 1.1.1.-). Catalysed by citronellol/citronellal dehydrogenase: DK427_10675.
- Links (-)-Citronellol and (S)-(-)-Citronellal. (-)-Citronellol + NAD+ <=> (S)-(-)-Citronellal + NADH + H+ (R10126, EC 1.1.1.-). Catalysed by citronellol/citronellal dehydrogenase: DK427_10675.
- Methanesulfonic acid <=> Sulfite. Methanesulfonic acid + Reduced FMN + Oxygen <=> FMN + Sulfite + H2O + Formaldehyde (R10206, EC 1.14.14.34, 1.14.14.5). Catalysed by FMN reductase: DK427_01890, msuE (DK427_22425); alkanesulfonate monooxygenase: ssuD (DK427_07875), DK427_08885, ssuD (DK427_22445), DK427_23475.
- 2-Furoate <=> 2-Furoyl-CoA. ATP + 2-Furoate + CoA <=> AMP + Diphosphate + 2-Furoyl-CoA (R02986, EC 6.2.1.31). Catalysed by 2-furoate---CoA ligase: DK427_10975.
- 2-Furoyl-CoA <=> S-(5-Hydroxy-2-furoyl)-CoA. 2-Furoyl-CoA + Acceptor + H2O <=> S-(5-Hydroxy-2-furoyl)-CoA + Reduced acceptor (R02987, EC 1.3.99.8). Catalysed by 2-furoyl-CoA dehydrogenase large subunit: DK427_10990; 2-furoyl-CoA dehydrogenase FAD binding subunit: DK427_10985; 2-furoyl-CoA dehydrogenase 2Fe-2S iron sulfur subunit: DK427_10980.
- 2-Oxoglutaryl-CoA <=> 2-Oxoglutarate. 2-Oxoglutaryl-CoA + H2O <=> 2-Oxoglutarate + CoA (R10210). Catalysed by 2-oxoglutaroyl-CoA hydrolase: DK427_10970.
- Oxamate <=> Ammonia + Oxalate. Oxamate + H2O <=> Oxalate + Ammonia (R11617, EC 3.5.1.126). Catalysed by oxamate amidohydrolase: DK427_01285, DK427_04560, DK427_04565.

Other genes on the map:
- DK427_12240: 2Fe-2S ferredoxin [K04755]
- moxJ (DK427_25665): methanol oxidation system protein MoxJ [K16254]
- moxG (DK427_25660): cytochrome c(L), periplasmic [K16255]
- DK427_25640: nonribosomal peptide synthetase MxaA [K16256]
- DK427_25635: VWA domain-containing protein [K16257]
- DK427_25630: MxaK protein [K16258]
- DK427_25625: VWA domain-containing protein [K16259]
- DK427_25620: MxaD protein [K16260]
- sfnG (DK427_22420): dimethyl sulfone monooxygenase SfnG [K17228; EC 1.14.14.35]

Modules complete in this genome:
- Formaldehyde assimilation, serine pathway (M00346)
- Pentose phosphate pathway (Pentose phosphate cycle) (M00004)
- Pentose phosphate pathway, oxidative phase, glucose-6P => ribulose-5P (M00006)
- Pentose phosphate pathway, non-oxidative phase, fructose-6P => ribose-5P (M00007)
- Entner-Doudoroff pathway, glucose-6P => glyceraldehyde-3P + pyruvate (M00008)
- Assimilatory sulfate reduction, sulfate => H2S (M00176)
- Assimilatory nitrate reduction, nitrate => ammonia (M00531)
- CAM (Crassulacean acid metabolism), dark (M00168)
- CAM (Crassulacean acid metabolism), light (M00169)
- Sulfide oxidation, sulfide => sulfur (M00985)
